iECOK1_1307 (pascalaldo/bigg_models_data): Murein Recycling
Organism: an organism or community that the file does not name
37 reactions and 28 genes.

- H2O + two disacharide linked murein units, tripeptide crosslinked tetrapeptide (A2pm->D-ala) (middle of chain) -> two linked disacharide tetrapeptide and tripeptide murein units (uncrosslinked, middle of chain) in the periplasm. murein D,D-endopeptidase (murein3px4p) (periplasm), encoded by ECOK1_3603 or ECOK1_2610 or ECOK1_2365.
- two linked disacharide tetrapeptide and tripeptide murein units (uncrosslinked, middle of chain) -> N-Acetyl-D-glucosamine(anhydrous)N-Acetylmuramyl-tripeptide + N-Acetyl-D-glucosamine(anhydrous)N-Acetylmuramyl-tetrapeptide in the periplasm. murein lytic transglycosylase (murein4p3p) (periplasm), encoded by ECOK1_1339 or ECOK1_2903 or ECOK1_3352 or ECOK1_4962 or ECOK1_3189 or ECOK1_3073.
- H2O + N-Acetyl-D-glucosamine(anhydrous)N-Acetylmuramyl-tripeptide -> L-alanine-D-glutamate-meso-2,6-diaminoheptanedioate + N-Acetyl-D-glucosamine(anhydrous)N-Acetylmuramic acid in the periplasm. N-Acetyl-D-glucosamine(anhydrous)N-Acetylmuramyl-tripeptide amidase (periplasm), encoded by ECOK1_2750 or ECOK1_3221 or ECOK1_4683.
- ATP [cytosol] + L-alanine-D-glutamate-meso-2,6-diaminoheptanedioate [periplasm] + H2O [cytosol] -> ADP [cytosol] + Phosphate [cytosol] + H+ [cytosol] + L-alanine-D-glutamate-meso-2,6-diaminoheptanedioate [cytosol]. tripeptide (LalaDgluMdap) transport via ABC system (periplasm), encoded by ECOK1_1545 and ECOK1_1399 and ECOK1_1400 and ECOK1_1401 and ECOK1_1402.
- H2O + L-alanine-D-glutamate-meso-2,6-diaminoheptanedioate -> L-alanine-D-glutamate + meso-2,6-Diaminoheptanedioate in the cytosol. L-alanyl-gamma-D-glutamyl-meso-diaminopimelate hydrolase, encoded by ECOK1_1540.
- L-alanine-D-glutamate <-> L-alanine-L-glutamate in the cytosol. L-alanyl-gamma-glutamate epimerase (EC 5.1.1.20), encoded by ECOK1_1541.
- L-alanine-L-glutamate + H2O -> L-Alanine + L-Glutamate in the cytosol. L-alanyl-gamma-L-glutamate peptidase (EC 3.4.13.18), encoded by ECOK1_0260.
- ATP + UDP-N-acetylmuramate + L-alanine-D-glutamate-meso-2,6-diaminoheptanedioate -> UDP-N-acetylmuramoyl-L-alanyl-D-gamma-glutamyl-meso-2,6-diaminopimelate + ADP + H+ + Phosphate in the cytosol. UDP-N-acetylmuramate:L-alanyl-gamma-D-glutamyl-meso-diaminopimelate ligase, encoded by ECOK1_4749.
- H+ [periplasm] + N-Acetyl-D-glucosamine(anhydrous)N-Acetylmuramic acid [periplasm] -> N-Acetyl-D-glucosamine(anhydrous)N-Acetylmuramic acid [cytosol] + H+ [cytosol]. GlcNAc-anhMurNAc transport in via proton symport (periplasm), encoded by ECOK1_0413.
- N-Acetyl-D-glucosamine(anhydrous)N-Acetylmuramic acid + H2O -> 1,6-anhydrous-N-Acetylmuramate + N-Acetyl-D-glucosamine in the cytosol. N-Acetyl-D-glucosamine(anhydrous)N-Acetylmuramyl beta -1,4-N-acetylglucosaminidase, encoded by ECOK1_1215.
- ATP + N-Acetyl-D-glucosamine -> ADP + N-Acetyl-D-glucosamine 6-phosphate + H+ in the cytosol. N-acetylglucosamine kinase (EC 2.7.1.59), encoded by ECOK1_1227.
- ATP + 1,6-anhydrous-N-Acetylmuramate + H2O -> ADP + N-acetylmuramate 6-phosphate + H+ in the cytosol. 1,6-anhydrous-N-Acetylmuramate kinase, encoded by ECOK1_1758.
- N-Acetyl-D-glucosamine(anhydrous)N-Acetylmuramyl-tripeptide [periplasm] + H+ [periplasm] -> N-Acetyl-D-glucosamine(anhydrous)N-Acetylmuramyl-tripeptide [cytosol] + H+ [cytosol]. GlcNAc-anhMurNAc tripeptide transport in via proton symport (periplasm), encoded by ECOK1_0413.
- H2O + N-Acetyl-D-glucosamine(anhydrous)N-Acetylmuramyl-tripeptide -> N-Acetyl-D-glucosamine(anhydrous)N-Acetylmuramic acid + L-alanine-D-glutamate-meso-2,6-diaminoheptanedioate in the cytosol. N-Acetyl-D-glucosamine(anhydrous)N-Acetylmuramyl-tripeptide amidase, encoded by ECOK1_0109.
- H2O + N-Acetyl-D-glucosamine(anhydrous)N-Acetylmuramyl-tripeptide -> 1,6-anhydrous-N-Acetylmuramyl-tripeptide + N-Acetyl-D-glucosamine in the cytosol. N-Acetyl-D-glucosamine(anhydrous)N-Acetylmuramyl-tripeptide beta -1,4-N-acetylglucosaminidase, encoded by ECOK1_1215.
- H2O + 1,6-anhydrous-N-Acetylmuramyl-tripeptide -> 1,6-anhydrous-N-Acetylmuramate + L-alanine-D-glutamate-meso-2,6-diaminoheptanedioate in the cytosol. anhydrous-N-Acetylmuramyl-tripeptide amidase, encoded by ECOK1_0109.
- H2O + N-Acetyl-D-glucosamine(anhydrous)N-Acetylmuramyl-tetrapeptide -> L-alanine-D-glutamate-meso-2,6-diaminoheptanedioate-D-alanine + N-Acetyl-D-glucosamine(anhydrous)N-Acetylmuramic acid in the periplasm. N-Acetyl-D-glucosamine(anhydrous)N-Acetylmuramyl-tetrapeptide amidase (periplasm), encoded by ECOK1_2750 or ECOK1_3221 or ECOK1_4683.
- H2O + L-alanine-D-glutamate-meso-2,6-diaminoheptanedioate-D-alanine -> L-alanine-D-glutamate-meso-2,6-diaminoheptanedioate + D-Alanine in the periplasm. tetrapeptide L,D-carboxypeptidase (periplasm), no gene assigned.
- ATP [cytosol] + H2O [cytosol] + L-alanine-D-glutamate-meso-2,6-diaminoheptanedioate-D-alanine [periplasm] -> ADP [cytosol] + L-alanine-D-glutamate-meso-2,6-diaminoheptanedioate-D-alanine [cytosol] + H+ [cytosol] + Phosphate [cytosol]. tetrapeptide (LalaDgluMdapDala) transport via ABC system (periplasm), encoded by ECOK1_1398 and ECOK1_1399 and ECOK1_1400 and ECOK1_1401 and ECOK1_1402.
- H2O + L-alanine-D-glutamate-meso-2,6-diaminoheptanedioate-D-alanine -> D-Alanine + L-alanine-D-glutamate-meso-2,6-diaminoheptanedioate in the cytosol. tetrapeptide L,D-carboxypeptidase, encoded by ECOK1_1338.
- UDP-N-acetylmuramate + ATP + L-alanine-D-glutamate-meso-2,6-diaminoheptanedioate-D-alanine -> UDP-N-acetylmuramoyl-L-alanyl-D-gamma-glutamyl-meso-2,6-diaminopimelate-D-alanine + ADP + H+ + Phosphate in the cytosol. UDP-N-acetylmuramate:L-alanyl-gamma-D-glutamyl-meso-diaminopimelate-D-alanine ligase, encoded by ECOK1_4749.
- UDP-N-acetylmuramoyl-L-alanyl-D-gamma-glutamyl-meso-2,6-diaminopimelate-D-alanine + H2O -> D-Alanine + UDP-N-acetylmuramoyl-L-alanyl-D-gamma-glutamyl-meso-2,6-diaminopimelate in the cytosol. UDP-N-acetylmuramoyl-L-alanyl-D-gamma-glutamyl-meso-2,6-diaminopimelate-D-alanine L,D-carboxypeptidase, encoded by ECOK1_1338.
- H2O + N-Acetyl-D-glucosamine(anhydrous)N-Acetylmuramyl-tetrapeptide -> D-Alanine + N-Acetyl-D-glucosamine(anhydrous)N-Acetylmuramyl-tripeptide in the periplasm. N-Acetyl-D-glucosamine(anhydrous)N-Acetylmuramyl-tetrapeptide L,D-carboxypeptidase (periplasmic), no gene assigned.
- H+ [periplasm] + N-Acetyl-D-glucosamine(anhydrous)N-Acetylmuramyl-tetrapeptide [periplasm] -> N-Acetyl-D-glucosamine(anhydrous)N-Acetylmuramyl-tetrapeptide [cytosol] + H+ [cytosol]. GlcNAc-anhMurNAc tetrapeptide transport in via proton symport (periplasm), encoded by ECOK1_0413.
- N-Acetyl-D-glucosamine(anhydrous)N-Acetylmuramyl-tetrapeptide + H2O -> L-alanine-D-glutamate-meso-2,6-diaminoheptanedioate-D-alanine + N-Acetyl-D-glucosamine(anhydrous)N-Acetylmuramic acid in the cytosol. N-Acetyl-D-glucosamine(anhydrous)N-Acetylmuramyl-tetrapeptide amidase, encoded by ECOK1_0109.
- H2O + N-Acetyl-D-glucosamine(anhydrous)N-Acetylmuramyl-tetrapeptide -> N-Acetyl-D-glucosamine(anhydrous)N-Acetylmuramyl-tripeptide + D-Alanine in the cytosol. N-Acetyl-D-glucosamine(anhydrous)N-Acetylmuramyl-tetrapeptide L,D-carboxypeptidase, encoded by ECOK1_1338.
- H2O + N-Acetyl-D-glucosamine(anhydrous)N-Acetylmuramyl-tetrapeptide -> 1,6-anhydrous-N-Acetylmuramyl-tetrapeptide + N-Acetyl-D-glucosamine in the cytosol. N-Acetyl-D-glucosamine(anhydrous)N-Acetylmuramyl-tetrapeptide beta -1,4-N-acetylglucosaminidase, encoded by ECOK1_1215.
- H2O + 1,6-anhydrous-N-Acetylmuramyl-tetrapeptide -> 1,6-anhydrous-N-Acetylmuramate + L-alanine-D-glutamate-meso-2,6-diaminoheptanedioate-D-alanine in the cytosol. anhydrous-N-Acetylmuramyl-tetrapeptide amidase, encoded by ECOK1_0109.
- H2O + 1,6-anhydrous-N-Acetylmuramyl-tetrapeptide -> 1,6-anhydrous-N-Acetylmuramyl-tripeptide + D-Alanine in the cytosol. anhydrous-N-Acetylmuramyl-tetrapeptide L,D-carboxypeptidase, encoded by ECOK1_1338.
- two disacharide linked murein units, pentapeptide crosslinked tetrapeptide (A2pm->D-ala) (middle of chain) + H2O -> two linked disacharide pentapeptide and tetrapeptide murein units (uncrosslinked, middle of chain) in the periplasm. murein D,D-endopeptidase (murein5px4p) (periplasm), encoded by ECOK1_3603 or ECOK1_2610 or ECOK1_2365.
- H2O + three disacharide linked murein units (tetrapeptide crosslinked tetrapeptide (A2pm->D-ala) & tetrapeptide corsslinked tetrapeptide (A2pm->D-ala)) (middle of chain) -> three disacharide linked murein units (tetrapeptide crosslinked tetrapeptide (A2pm->D-ala), one uncrosslinked tetrapaptide) (middle of chain) in the periplasm. murein D,D-endopeptidase (murein4px4px4p) (periplasm), encoded by ECOK1_3603 or ECOK1_2610 or ECOK1_2365.
- three disacharide linked murein units (tetrapeptide crosslinked tetrapeptide (A2pm->D-ala), one uncrosslinked tetrapaptide) (middle of chain) -> two disacharide linked murein units, tetrapeptide corsslinked tetrapeptide (A2pm->D-ala) (middle of chain) + N-Acetyl-D-glucosamine(anhydrous)N-Acetylmuramyl-tetrapeptide in the periplasm. murein lytic transglycosylase (murein4px4p4p) (periplasm), encoded by ECOK1_3073 or ECOK1_1339 or ECOK1_3352 or ECOK1_2903 or ECOK1_4962 or ECOK1_3189.
- H2O + two disacharide linked murein units, tetrapeptide corsslinked tetrapeptide (A2pm->D-ala) (middle of chain) -> two linked disacharide tetrapeptide murein units (uncrosslinked, middle of chain) in the periplasm. murein D,D-endopeptidase (murein4px4p) (periplasm), encoded by ECOK1_3603 or ECOK1_2610 or ECOK1_2365.
- two linked disacharide tetrapeptide murein units (uncrosslinked, middle of chain) -> 2 N-Acetyl-D-glucosamine(anhydrous)N-Acetylmuramyl-tetrapeptide in the periplasm. murein lytic transglycosylase (murein4p4p) (periplasm), encoded by ECOK1_2903 or ECOK1_3352 or ECOK1_4962 or ECOK1_3189 or ECOK1_3073 or ECOK1_1339.
- two disacharide linked murein units, tripeptide crosslinked tripeptide (A2pm->A2pm) (middle of chain) + H2O -> two linked disacharide tripeptide murein units (uncrosslinked, middle of chain) in the periplasm. murein L,D-endopeptidase (murein3px3p) (periplasm), no gene assigned.
- two linked disacharide tripeptide murein units (uncrosslinked, middle of chain) -> 2 N-Acetyl-D-glucosamine(anhydrous)N-Acetylmuramyl-tripeptide in the periplasm. murein lytic transglycosylase (murein3p3p) (periplasm), encoded by ECOK1_1339 or ECOK1_3352 or ECOK1_2903 or ECOK1_4962 or ECOK1_3189 or ECOK1_3073.
- two disacharide linked murein units, pentapeptide corsslinked tripeptide (A2pm->A2pm) (middle of chain) + H2O -> two linked disacharide pentapeptide and tripeptide murein units (uncrosslinked, middle of chain) in the periplasm. murein L,D-endopeptidase (murein5px3p) (periplasm), no gene assigned.

Genes: ECOK1_1545, ECOK1_1399, ECOK1_1400, ECOK1_1401, ECOK1_1402, ECOK1_1338, ECOK1_1398, ECOK1_1227, ECOK1_0109, ECOK1_2750, ECOK1_3221, ECOK1_4683, ECOK1_1215, ECOK1_0413, ECOK1_1541, ECOK1_1758, ECOK1_1540, ECOK1_0260, ECOK1_3603, ECOK1_2610, ECOK1_2365, ECOK1_2903, ECOK1_3352, ECOK1_4962, ECOK1_3189, ECOK1_3073, ECOK1_1339, ECOK1_4749